One subsystem of AGORA2 Escherichia coli KTE105, a genome-scale metabolic model of Escherichia coli KTE105, version 2.01: 1151 reactions (part 2 of 5).

215. Glucuronate transport in via proton symport N-(4-Hydroxyphenyl)Propanamide Glucuronide (AM5 Glucuronide), periplasmatic
   N-(4-Hydroxyphenyl)Propanamide Glucuronide (AM5 Glucuronide) [periplasm] + H+ [periplasm] → N-(4-Hydroxyphenyl)Propanamide Glucuronide (AM5 Glucuronide) [cytosol] + H+ [cytosol]

216. beta-glucuronidase reaction product export N-(4-Hydroxyphenyl)Propanamide (AM5), periplasmatic
   N-(4-Hydroxyphenyl)Propanamide (AM5) [cytosol] → N-(4-Hydroxyphenyl)Propanamide (AM5) [periplasm]

217. N-(4-Hydroxyphenyl)Propanamide (AM5) diffusion extracellular to periplasm
   N-(4-Hydroxyphenyl)Propanamide (AM5) [extracellular space] ⇌ N-(4-Hydroxyphenyl)Propanamide (AM5) [periplasm]

218. Desmethylnoralfentanil Glucuronide (AM6 Glucuronide) diffusion extracellular to periplasm
   Desmethylnoralfentanil Glucuronide (AM6 Glucuronide) [extracellular space] ⇌ Desmethylnoralfentanil Glucuronide (AM6 Glucuronide) [periplasm]

219. Glucuronate transport in via proton symport Desmethylnoralfentanil Glucuronide (AM6 Glucuronide), periplasmatic
   Desmethylnoralfentanil Glucuronide (AM6 Glucuronide) [periplasm] + H+ [periplasm] → Desmethylnoralfentanil Glucuronide (AM6 Glucuronide) [cytosol] + H+ [cytosol]

220. beta-glucuronidase reaction product export Desmethylnoralfentanil (AM6), periplasmatic
   Desmethylnoralfentanil (AM6) [cytosol] → Desmethylnoralfentanil (AM6) [periplasm]

221. Desmethylnoralfentanil (AM6) diffusion extracellular to periplasm
   Desmethylnoralfentanil (AM6) [extracellular space] ⇌ Desmethylnoralfentanil (AM6) [periplasm]

222. Carboxylamiodarone Glucuronide (M19) diffusion extracellular to periplasm
   Carboxylamiodarone Glucuronide (M19) [extracellular space] ⇌ Carboxylamiodarone Glucuronide (M19) [periplasm]

223. Glucuronate transport in via proton symport Carboxylamiodarone Glucuronide (M19), periplasmatic
   Carboxylamiodarone Glucuronide (M19) [periplasm] + H+ [periplasm] → Carboxylamiodarone Glucuronide (M19) [cytosol] + H+ [cytosol]

224. beta-glucuronidase reaction product export Carboxylamiodarone (M12), periplasmatic
   Carboxylamiodarone (M12) [cytosol] → Carboxylamiodarone (M12) [periplasm]

225. Carboxylamiodarone (M12) diffusion extracellular to periplasm
   Carboxylamiodarone (M12) [extracellular space] ⇌ Carboxylamiodarone (M12) [periplasm]

226. Amiodarone Glucuronide (M16) diffusion extracellular to periplasm
   Amiodarone Glucuronide (M16) [extracellular space] ⇌ Amiodarone Glucuronide (M16) [periplasm]

227. Glucuronate transport in via proton symport Amiodarone Glucuronide (M16), periplasmatic
   Amiodarone Glucuronide (M16) [periplasm] + H+ [periplasm] → Amiodarone Glucuronide (M16) [cytosol] + H+ [cytosol]

228. beta-glucuronidase reaction product export Amiodarone, periplasmatic
   Amiodarone [cytosol] → Amiodarone [periplasm]

229. Amiodarone diffusion extracellular to periplasm
   Amiodarone [extracellular space] ⇌ Amiodarone [periplasm]

230. Amantadine M6 Glucuronide diffusion extracellular to periplasm
   Amantadine M6 Glucuronide [extracellular space] ⇌ Amantadine M6 Glucuronide [periplasm]

231. Glucuronate transport in via proton symport Amantadine M6 Glucuronide, periplasmatic
   Amantadine M6 Glucuronide [periplasm] + H+ [periplasm] → Amantadine M6 Glucuronide [cytosol] + H+ [cytosol]

232. beta-glucuronidase reaction product export Oxidation Product Of M3 M6, periplasmatic
   Oxidation Product Of M3 M6 [cytosol] → Oxidation Product Of M3 M6 [periplasm]

233. Oxidation Product Of M3 M6 diffusion extracellular to periplasm
   Oxidation Product Of M3 M6 [extracellular space] ⇌ Oxidation Product Of M3 M6 [periplasm]

234. 4-Aminobenzoylglycine Glucuronide diffusion extracellular to periplasm
   4-Aminobenzoylglycine Glucuronide [extracellular space] ⇌ 4-Aminobenzoylglycine Glucuronide [periplasm]

235. Glucuronate transport in via proton symport 4-Aminobenzoylglycine Glucuronide, periplasmatic
   4-Aminobenzoylglycine Glucuronide [periplasm] + H+ [periplasm] → 4-Aminobenzoylglycine Glucuronide [cytosol] + H+ [cytosol]

236. beta-glucuronidase reaction product export 4-Aminobenzoylglycine, periplasmatic
   4-Aminobenzoylglycine [cytosol] → 4-Aminobenzoylglycine [periplasm]

237. 4-Aminobenzoylglycine diffusion extracellular to periplasm
   4-Aminobenzoylglycine [extracellular space] ⇌ 4-Aminobenzoylglycine [periplasm]

238. 7-Amino Nitrozepam diffusion extracellular to periplasm
   7-Amino Nitrozepam [extracellular space] ⇌ 7-Amino Nitrozepam [periplasm]

239. L-arabinose diffusion extracellular to periplasm
   L-arabinose [extracellular space] ⇌ L-arabinose [periplasm]

240. L-arabinose transport via ABC system, periplasmatic, EC 3.6.3.17
   L-arabinose [periplasm] + ATP [cytosol] + H2O [cytosol] → ADP [cytosol] + L-arabinose [cytosol] + H+ [cytosol] + phosphate [cytosol]

241. L-arabinose transport via proton symport, periplasmatic
   L-arabinose [periplasm] + H+ [periplasm] ⇌ L-arabinose [cytosol] + H+ [cytosol]

242. Arbutin diffusion extracellular to periplasm
   Arbutin [extracellular space] ⇌ Arbutin [periplasm]

243. arbutin transport via PEP:Pyr PTS, periplasmatic
   Arbutin [periplasm] + Phosphoenolpyruvate [cytosol] → Arbutin 6-phosphate [cytosol] + Pyruvate [cytosol]

244. L-arginine diffusion extracellular to periplasm
   L-arginine [extracellular space] ⇌ L-arginine [periplasm]

245. Y+Lat2 Utilized Transport, periplasmatic
   L-arginine [periplasm] + Ornithine [cytosol] ⇌ L-arginine [cytosol] + Ornithine [periplasm]

246. ornithine transport via ABC system, periplasmatic, EC 3.6.3.21
   ATP [cytosol] + H2O [cytosol] + Ornithine [periplasm] → ADP [cytosol] + H+ [cytosol] + Ornithine [cytosol] + phosphate [cytosol]

247. Ornithine diffusion extracellular to periplasm
   Ornithine [extracellular space] ⇌ Ornithine [periplasm]

248. L-asparagine diffusion extracellular to periplasm
   L-asparagine [extracellular space] ⇌ L-asparagine [periplasm]

249. L-asparagine reversible transport via proton symport, periplasmatic
   L-asparagine [periplasm] + H+ [periplasm] ⇌ L-asparagine [cytosol] + H+ [cytosol]

250. arsenite diffusion extracellular to periplasm
   arsenite [extracellular space] ⇌ arsenite [periplasm]

251. arsenite transport via diffusion, periplasmatic
   arsenite [periplasm] ⇌ arsenite [cytosol]

252. arsenate diffusion extracellular to periplasm
   arsenate [extracellular space] ⇌ arsenate [periplasm]

253. Arsenate transport via permease, periplasmatic
   arsenate [periplasm] ⇌ arsenate [cytosol]

254. L-aspartate diffusion extracellular to periplasm
   L-aspartate [extracellular space] ⇌ L-aspartate [periplasm]

255. L-aspartate transport via ABC system, periplasmatic, EC 3.6.3.21
   L-aspartate [periplasm] + ATP [cytosol] + H2O [cytosol] → ADP [cytosol] + L-aspartate [cytosol] + H+ [cytosol] + phosphate [cytosol]

256. Aspartate transport via proton symport (2 H) irreversible, periplasmatic
   L-aspartate [periplasm] + 2 H+ [periplasm] → L-aspartate [cytosol] + 2 H+ [cytosol]

257. L-asparate transport via proton symport (3 H), periplasmatic
   L-aspartate [periplasm] + 3 H+ [periplasm] → L-aspartate [cytosol] + 3 H+ [cytosol]

258. beta-glucuronidase reaction product export atorvastatin-acid, periplasmatic
   atorvastatin-acid [cytosol] → atorvastatin-acid [periplasm]

259. atorvastatin-acid diffusion extracellular to periplasm
   atorvastatin-acid [extracellular space] ⇌ atorvastatin-acid [periplasm]

260. atorvastatin-acyl-glucuronide / G2 diffusion extracellular to periplasm
   atorvastatin-acyl-glucuronide / G2 [extracellular space] ⇌ atorvastatin-acyl-glucuronide / G2 [periplasm]

261. Glucuronate transport in via proton symport atorvastatin-acyl-glucuronide / G2, periplasmatic
   atorvastatin-acyl-glucuronide / G2 [periplasm] + H+ [periplasm] → atorvastatin-acyl-glucuronide / G2 [cytosol] + H+ [cytosol]

262. atorvastatin-ether-glucuronide -G1 diffusion extracellular to periplasm
   atorvastatin-ether-glucuronide -G1 [extracellular space] ⇌ atorvastatin-ether-glucuronide -G1 [periplasm]

263. Glucuronate transport in via proton symport atorvastatin-ether-glucuronide -G1, periplasmatic
   atorvastatin-ether-glucuronide -G1 [periplasm] + H+ [periplasm] → atorvastatin-ether-glucuronide -G1 [cytosol] + H+ [cytosol]

264. atorvastatin-lactone-ether-glucuronide / G3 diffusion extracellular to periplasm
   atorvastatin-lactone-ether-glucuronide / G3 [extracellular space] ⇌ atorvastatin-lactone-ether-glucuronide / G3 [periplasm]

265. Glucuronate transport in via proton symport atorvastatin-lactone-ether-glucuronide / G3, periplasmatic
   atorvastatin-lactone-ether-glucuronide / G3 [periplasm] + H+ [periplasm] → atorvastatin-lactone-ether-glucuronide / G3 [cytosol] + H+ [cytosol]

266. beta-glucuronidase reaction product export atorvastatin-lactone, periplasmatic
   atorvastatin-lactone [cytosol] → atorvastatin-lactone [periplasm]

267. atorvastatin-lactone diffusion extracellular to periplasm
   atorvastatin-lactone [extracellular space] ⇌ atorvastatin-lactone [periplasm]

268. Bis-(P-Hydroxy-Phenyl)-Pyridyl-2-Methane Glucuronide diffusion extracellular to periplasm
   Bis-(P-Hydroxy-Phenyl)-Pyridyl-2-Methane Glucuronide [extracellular space] ⇌ Bis-(P-Hydroxy-Phenyl)-Pyridyl-2-Methane Glucuronide [periplasm]

269. Glucuronate transport in via proton symport Bis-(P-Hydroxy-Phenyl)-Pyridyl-2-Methane Glucuronide, periplasmatic
   Bis-(P-Hydroxy-Phenyl)-Pyridyl-2-Methane Glucuronide [periplasm] + H+ [periplasm] → Bis-(P-Hydroxy-Phenyl)-Pyridyl-2-Methane Glucuronide [cytosol] + H+ [cytosol]

270. beta-glucuronidase reaction product export (Bis-(P-Hydroxyphenyl)-Pyridyl-2-Methane, periplasmatic
   (Bis-(P-Hydroxyphenyl)-Pyridyl-2-Methane [cytosol] → (Bis-(P-Hydroxyphenyl)-Pyridyl-2-Methane [periplasm]

271. (Bis-(P-Hydroxyphenyl)-Pyridyl-2-Methane diffusion extracellular to periplasm
   (Bis-(P-Hydroxyphenyl)-Pyridyl-2-Methane [extracellular space] ⇌ (Bis-(P-Hydroxyphenyl)-Pyridyl-2-Methane [periplasm]

272. beta-glucuronidase reaction product export BILR 355, periplasmatic
   BILR 355 [cytosol] → BILR 355 [periplasm]

273. BILR 355 diffusion extracellular to periplasm
   BILR 355 [extracellular space] ⇌ BILR 355 [periplasm]

274. BILR M10 diffusion extracellular to periplasm
   BILR M10 [extracellular space] ⇌ BILR M10 [periplasm]

275. Glucuronate transport in via proton symport BILR M10, periplasmatic
   BILR M10 [periplasm] + H+ [periplasm] → BILR M10 [cytosol] + H+ [cytosol]

276. BILR M12 diffusion extracellular to periplasm
   BILR M12 [extracellular space] ⇌ BILR M12 [periplasm]

277. Glucuronate transport in via proton symport BILR M12, periplasmatic
   BILR M12 [periplasm] + H+ [periplasm] → BILR M12 [cytosol] + H+ [cytosol]

278. beta-glucuronidase reaction product export BILR M14, periplasmatic
   BILR M14 [cytosol] → BILR M14 [periplasm]

279. BILR M14 diffusion extracellular to periplasm
   BILR M14 [extracellular space] ⇌ BILR M14 [periplasm]

280. BILR M15 diffusion extracellular to periplasm
   BILR M15 [extracellular space] ⇌ BILR M15 [periplasm]

281. Glucuronate transport in via proton symport BILR M15, periplasmatic
   BILR M15 [periplasm] + H+ [periplasm] → BILR M15 [cytosol] + H+ [cytosol]

282. BILR M16 diffusion extracellular to periplasm
   BILR M16 [extracellular space] ⇌ BILR M16 [periplasm]

283. Glucuronate transport in via proton symport BILR M16, periplasmatic
   BILR M16 [periplasm] + H+ [periplasm] → BILR M16 [cytosol] + H+ [cytosol]

284. beta-glucuronidase reaction product export BILR M7, periplasmatic
   BILR M7 [cytosol] → BILR M7 [periplasm]

285. BILR M7 diffusion extracellular to periplasm
   BILR M7 [extracellular space] ⇌ BILR M7 [periplasm]

286. Bosentan Glucuronide diffusion extracellular to periplasm
   Bosentan Glucuronide [extracellular space] ⇌ Bosentan Glucuronide [periplasm]

287. Glucuronate transport in via proton symport Bosentan Glucuronide, periplasmatic
   Bosentan Glucuronide [periplasm] + H+ [periplasm] → Bosentan Glucuronide [cytosol] + H+ [cytosol]

288. beta-glucuronidase reaction product export Bosentan, periplasmatic
   Bosentan [cytosol] → Bosentan [periplasm]

289. Bosentan diffusion extracellular to periplasm
   Bosentan [extracellular space] ⇌ Bosentan [periplasm]

290. Biotin diffusion extracellular to periplasm
   Biotin [extracellular space] ⇌ Biotin [periplasm]

291. Biotin uptake via permease (reversible), periplasmatic
   Biotin [periplasm] ⇌ Biotin [cytosol]

292. butanesulfonate diffusion extracellular to periplasm
   butanesulfonate [extracellular space] ⇌ butanesulfonate [periplasm]

293. butanesulfonate transport via ABC system, periplasmatic
   ATP [cytosol] + butanesulfonate [periplasm] + H2O [cytosol] → ADP [cytosol] + butanesulfonate [cytosol] + H+ [cytosol] + phosphate [cytosol]

294. butyrate diffusion extracellular to periplasm
   Butyrate [extracellular space] ⇌ Butyrate [periplasm]

295. Butyrate Transport via Proton Symport, Reversible, periplasmatic
   Butyrate [periplasm] + H+ [periplasm] ⇌ Butyrate [cytosol] + H+ [cytosol]

296. Benzamide transport via proton symport, periplasm
   Benzamide [periplasm] + H+ [periplasm] ⇌ Benzamide [cytosol] + H+ [cytosol]

297. Benzoic Acid Glucuronide diffusion extracellular to periplasm
   Benzoic Acid Glucuronide [extracellular space] ⇌ Benzoic Acid Glucuronide [periplasm]

298. Glucuronate transport in via proton symport Benzoic Acid Glucuronide, periplasmatic
   Benzoic Acid Glucuronide [periplasm] + H+ [periplasm] → Benzoic Acid Glucuronide [cytosol] + H+ [cytosol]

299. beta-glucuronidase reaction product export Benzoate, periplasmatic
   benzoate [cytosol] → benzoate [periplasm]

300. benzoate diffusion extracellular to periplasm
   benzoate [extracellular space] ⇌ benzoate [periplasm]

301. chenodeoxycholate diffusion extracellular to periplasm
   chenodeoxycholate [extracellular space] ⇌ chenodeoxycholate [periplasm]

302. Bile acid transport, chenodeoxycholate, periplasmatic
   chenodeoxycholate [periplasm] + H+ [periplasm] ⇌ chenodeoxycholate [cytosol] + H+ [cytosol]

303. calcium(2+) diffusion extracellular to periplasm, EC 3.6.3.8
   calcium(2+) [extracellular space] ⇌ calcium(2+) [periplasm]

304. Calcium transport via proton antiport, irreversible, periplasmatic
   calcium(2+) [periplasm] + H+ [cytosol] → calcium(2+) [cytosol] + H+ [periplasm]

305. S-carboxy ibuprofen glucuronide diffusion extracellular to periplasm
   S-carboxy ibuprofen glucuronide [extracellular space] ⇌ S-carboxy ibuprofen glucuronide [periplasm]

306. Glucuronate transport in via proton symport (in),S-carboxy ibuprofen glucuronide, periplasmatic
   S-carboxy ibuprofen glucuronide [periplasm] + H+ [periplasm] → S-carboxy ibuprofen glucuronide [cytosol] + H+ [cytosol]

307. beta-glucuronidase reaction product export,S-carboxy ibuprofen, periplasmatic
   S-carboxy ibuprofen [cytosol] → S-carboxy ibuprofen [periplasm]

308. S-carboxy ibuprofen diffusion extracellular to periplasm
   S-carboxy ibuprofen [extracellular space] ⇌ S-carboxy ibuprofen [periplasm]

309. Cob(I)alamin diffusion extracellular to periplasm
   Cob(I)alamin [extracellular space] ⇌ Cob(I)alamin [periplasm]

310. Cob(1)alamin transport via ABC system, periplasmatic, EC 3.6.3.33
   ATP [cytosol] + Cob(I)alamin [periplasm] + H2O [cytosol] → ADP [cytosol] + Cob(I)alamin [cytosol] + H+ [cytosol] + phosphate [cytosol]

311. Cobalamin secretion, periplasmatic
   Cob(I)alamin [cytosol] → Cob(I)alamin [periplasm]

312. Cob(II)alamin diffusion extracellular to periplasm
   Cob(II)alamin [extracellular space] ⇌ Cob(II)alamin [periplasm]

313. Cob(II)alamin transport via ABC system, periplasmatic
   ATP [cytosol] + Cob(II)alamin [periplasm] + H2O [cytosol] → ADP [cytosol] + Cob(II)alamin [cytosol] + H+ [cytosol] + phosphate [cytosol]

314. Carbamazepine Glucuronide diffusion extracellular to periplasm
   Carbamazepine Glucuronide [extracellular space] ⇌ Carbamazepine Glucuronide [periplasm]

315. Glucuronate transport in via proton symport Carbamazepine Glucuronide, periplasmatic
   Carbamazepine Glucuronide [periplasm] + H+ [periplasm] → Carbamazepine Glucuronide [cytosol] + H+ [cytosol]

316. beta-glucuronidase reaction product export Carbamazepine, periplasmatic
   Carbamazepine [cytosol] → Carbamazepine [periplasm]

317. Carbamazepine diffusion extracellular to periplasm
   Carbamazepine [extracellular space] ⇌ Carbamazepine [periplasm]

318. cadmium transport out via ABC system, periplasmatic
   ATP [cytosol] + Cadmium [cytosol] + H2O [cytosol] → ADP [cytosol] + Cadmium [periplasm] + H+ [cytosol] + phosphate [cytosol]

319. Cadmium diffusion extracellular to periplasm
   Cadmium [extracellular space] ⇌ Cadmium [periplasm]

320. CD6168 Glucuronide diffusion extracellular to periplasm
   CD6168 Glucuronide [extracellular space] ⇌ CD6168 Glucuronide [periplasm]

321. Glucuronate transport in via proton symport CD6168 Glucuronide, periplasmatic
   CD6168 Glucuronide [periplasm] + H+ [periplasm] → CD6168 Glucuronide [cytosol] + H+ [cytosol]

322. beta-glucuronidase reaction product export CD6168, periplasmatic
   CD6168 [cytosol] → CD6168 [periplasm]

323. CD6168 diffusion extracellular to periplasm
   CD6168 [extracellular space] ⇌ CD6168 [periplasm]

324. L-cysteinylglycine diffusion extracellular to periplasm
   L-cysteinylglycine [extracellular space] ⇌ L-cysteinylglycine [periplasm]

325. L-cysteinylglycine transport via ABC system, periplasmatic
   ATP [cytosol] + L-cysteinylglycine [periplasm] + H2O [cytosol] → ADP [cytosol] + L-cysteinylglycine [cytosol] + H+ [cytosol] + phosphate [cytosol]

326. Chloramphenicol 3-Glucuronide diffusion extracellular to periplasm
   Chloramphenicol 3-Glucuronide [extracellular space] ⇌ Chloramphenicol 3-Glucuronide [periplasm]

327. Glucuronate transport in via proton symport Chloramphenicol 3-Glucuronide, periplasmatic
   Chloramphenicol 3-Glucuronide [periplasm] + H+ [periplasm] → Chloramphenicol 3-Glucuronide [cytosol] + H+ [cytosol]

328. beta-glucuronidase reaction product export Chloramphenicol, periplasmatic
   Chloramphenicol [cytosol] → Chloramphenicol [periplasm]

329. Chloramphenicol diffusion extracellular to periplasm
   Chloramphenicol [extracellular space] ⇌ Chloramphenicol [periplasm]

330. Cholate diffusion extracellular to periplasm
   Cholate [extracellular space] ⇌ Cholate [periplasm]

331. Bile acid transport, cholate, periplasmatic
   Cholate [periplasm] + H+ [periplasm] ⇌ Cholate [cytosol] + H+ [cytosol]

332. Choline diffusion extracellular to periplasm
   Choline [extracellular space] ⇌ Choline [periplasm]

333. choline transport via proton symport, reversible, periplasmatic
   Choline [periplasm] + H+ [periplasm] ⇌ Choline [cytosol] + H+ [cytosol]

334. Citrate diffusion extracellular to periplasm
   Citrate [extracellular space] ⇌ Citrate [periplasm]

335. Citrate transport via succinate antiport, periplasmatic
   Citrate [periplasm] + Succinate [cytosol] ⇌ Citrate [cytosol] + Succinate [periplasm]

336. succinate transport via proton symport (2 H), periplasmatic
   2 H+ [periplasm] + Succinate [periplasm] → 2 H+ [cytosol] + Succinate [cytosol]

337. Succinate transport via diffusion, periplasmatic
   Succinate [cytosol] ⇌ Succinate [periplasm]

338. Succintate transport via proton symport (3 H), periplasmatic
   3 H+ [periplasm] + Succinate [periplasm] → 3 H+ [cytosol] + Succinate [cytosol]

339. Succinate diffusion extracellular to periplasm
   Succinate [extracellular space] ⇌ Succinate [periplasm]

340. iron (III) dicitrate transport via ABC system, periplasmatic
   ATP [cytosol] + 2 Citrate [periplasm] + Fe3+ [periplasm] + H2O [cytosol] → ADP [cytosol] + 2 Citrate [cytosol] + Fe3+ [cytosol] + H+ [cytosol] + phosphate [cytosol]

341. Carboxycelecoxib Glucuronide diffusion extracellular to periplasm
   Carboxycelecoxib Glucuronide [extracellular space] ⇌ Carboxycelecoxib Glucuronide [periplasm]

342. Glucuronate transport in via proton symport Carboxycelecoxib Glucuronide, periplasmatic
   Carboxycelecoxib Glucuronide [periplasm] + H+ [periplasm] → Carboxycelecoxib Glucuronide [cytosol] + H+ [cytosol]

343. beta-glucuronidase reaction product export Carboxycelecoxib, periplasmatic
   Carboxycelecoxib [cytosol] → Carboxycelecoxib [periplasm]

344. Carboxycelecoxib diffusion extracellular to periplasm
   Carboxycelecoxib [extracellular space] ⇌ Carboxycelecoxib [periplasm]

345. Celecoxib Glucuronide diffusion extracellular to periplasm
   Celecoxib Glucuronide [extracellular space] ⇌ Celecoxib Glucuronide [periplasm]

346. Glucuronate transport in via proton symport Celecoxib Glucuronide, periplasmatic
   Celecoxib Glucuronide [periplasm] + H+ [periplasm] → Celecoxib Glucuronide [cytosol] + H+ [cytosol]

347. beta-glucuronidase reaction product export Celecoxib, periplasmatic
   Celecoxib [cytosol] → Celecoxib [periplasm]

348. Celecoxib diffusion extracellular to periplasm
   Celecoxib [extracellular space] ⇌ Celecoxib [periplasm]

349. beta-glucuronidase reaction product export Clopidogrel Carboxylic Acid, periplasmatic
   Clopidogrel Carboxylic Acid [cytosol] → Clopidogrel Carboxylic Acid [periplasm]

350. Clopidogrel Carboxylic Acid diffusion extracellular to periplasm
   Clopidogrel Carboxylic Acid [extracellular space] ⇌ Clopidogrel Carboxylic Acid [periplasm]

351. Clopidogrel Acyl-Beta-D-Glucuronide diffusion extracellular to periplasm
   Clopidogrel Acyl-Beta-D-Glucuronide [extracellular space] ⇌ Clopidogrel Acyl-Beta-D-Glucuronide [periplasm]

352. Glucuronate transport in via proton symport Clopidogrel Acyl-Beta-D-Glucuronide, periplasmatic
   Clopidogrel Acyl-Beta-D-Glucuronide [periplasm] + H+ [periplasm] → Clopidogrel Acyl-Beta-D-Glucuronide [cytosol] + H+ [cytosol]

353. Chloride diffusion extracellular to periplasm
   Chloride [extracellular space] ⇌ Chloride [periplasm]

354. Major Facilitator(MFS) TCDB:2.A.1.14.6, periplasmatic
   Chloride [periplasm] ⇌ Chloride [cytosol]

355. carbon dioxide diffusion extracellular to periplasm
   CO2 [extracellular space] ⇌ CO2 [periplasm]

356. CO2 Transporter via Diffusion, periplasmatic
   CO2 [periplasm] ⇌ CO2 [cytosol]

357. Co2+ diffusion extracellular to periplasm
   Co2+ [extracellular space] ⇌ Co2+ [periplasm]

358. cobalt transport in/out via permease (no H+), periplasmatic
   Co2+ [cytosol] ⇌ Co2+ [periplasm]

359. L-Carnitine diffusion extracellular to periplasm
   L-Carnitine [extracellular space] ⇌ L-Carnitine [periplasm]

360. Carnitine/butyrobetaine antiporter, periplasmatic
   L-Carnitine [periplasm] + gamma-butyrobetaine [cytosol] ⇌ L-Carnitine [cytosol] + gamma-butyrobetaine [periplasm]

361. gamma-butyrobetaine diffusion extracellular to periplasm
   gamma-butyrobetaine [extracellular space] ⇌ gamma-butyrobetaine [periplasm]

362. beta-glucuronidase reaction product export cerivastatin-M1, periplasmatic
   cerivastatin-M1 [cytosol] → cerivastatin-M1 [periplasm]

363. cerivastatin-M1 diffusion extracellular to periplasm
   cerivastatin-M1 [extracellular space] ⇌ cerivastatin-M1 [periplasm]

364. beta-glucuronidase reaction product export cerivastatin-M23, periplasmatic
   cerivastatin-M23 [cytosol] → cerivastatin-M23 [periplasm]

365. cerivastatin-M23 diffusion extracellular to periplasm
   cerivastatin-M23 [extracellular space] ⇌ cerivastatin-M23 [periplasm]

366. cytosine diffusion extracellular to periplasm
   cytosine [extracellular space] ⇌ cytosine [periplasm]

367. cytosine transport in via proton symport, periplasmatic
   cytosine [periplasm] + H+ [periplasm] → cytosine [cytosol] + H+ [cytosol]

368. crotonobetaine diffusion extracellular to periplasm
   crotonobetaine [extracellular space] ⇌ crotonobetaine [periplasm]

369. Crotonobetaine transport, periplasmatic
   crotonobetaine [cytosol] → crotonobetaine [periplasm]

370. Cu2+ diffusion extracellular to periplasm
   Cu2+ [extracellular space] ⇌ Cu2+ [periplasm]

371. Copper transport via ABC system, periplasmatic
   ATP [cytosol] + Cu2+ [periplasm] + H2O [cytosol] → ADP [cytosol] + Cu2+ [cytosol] + H+ [cytosol] + phosphate [cytosol]

372. Copper export via ATPase, periplasmatic
   ATP [cytosol] + Cu2+ [cytosol] + H2O [cytosol] → ADP [cytosol] + Cu2+ [periplasm] + H+ [cytosol] + phosphate [cytosol]

373. cerivastatin-M1-glucuronide diffusion extracellular to periplasm
   cerivastatin-M1-glucuronide [extracellular space] ⇌ cerivastatin-M1-glucuronide [periplasm]

374. Glucuronate transport in via proton symport cerivastatin-M1-glucuronide, periplasmatic
   cerivastatin-M1-glucuronide [periplasm] + H+ [periplasm] → cerivastatin-M1-glucuronide [cytosol] + H+ [cytosol]

375. cerivastatin-M23-glucuronide diffusion extracellular to periplasm
   cerivastatin-M23-glucuronide [extracellular space] ⇌ cerivastatin-M23-glucuronide [periplasm]

376. Glucuronate transport in via proton symport cerivastatin-M23-glucuronide, periplasmatic
   cerivastatin-M23-glucuronide [periplasm] + H+ [periplasm] → cerivastatin-M23-glucuronide [cytosol] + H+ [cytosol]

377. Cyanate diffusion extracellular to periplasm
   Cyanate [extracellular space] ⇌ Cyanate [periplasm]

378. Cyanate transport via proton symport, periplasmatic
   Cyanate [periplasm] + H+ [periplasm] → Cyanate [cytosol] + H+ [cytosol]

379. Cytidine diffusion extracellular to periplasm
   Cytidine [extracellular space] ⇌ Cytidine [periplasm]

380. cytidine transport in via proton symport, periplasmatic
   Cytidine [periplasm] + H+ [periplasm] → Cytidine [cytosol] + H+ [cytosol]

381. Cytidine Transport in via Sodium Symport, periplasmatic
   Cytidine [periplasm] + Sodium [periplasm] → Cytidine [cytosol] + Sodium [cytosol]

382. Clonazepam diffusion extracellular to periplasm
   Clonazepam [extracellular space] ⇌ Clonazepam [periplasm]

383. Deaminated Amiodarone Glucuronide (M14) diffusion extracellular to periplasm
   Deaminated Amiodarone Glucuronide (M14) [extracellular space] ⇌ Deaminated Amiodarone Glucuronide (M14) [periplasm]

384. Glucuronate transport in via proton symport Deaminated Amiodarone Glucuronide (M14), periplasmatic
   Deaminated Amiodarone Glucuronide (M14) [periplasm] + H+ [periplasm] → Deaminated Amiodarone Glucuronide (M14) [cytosol] + H+ [cytosol]

385. beta-glucuronidase reaction product export Deaminated Amiodarone (M5), periplasmatic
   Deaminated Amiodarone (M5) [cytosol] → Deaminated Amiodarone (M5) [periplasm]

386. Deaminated Amiodarone (M5) diffusion extracellular to periplasm
   Deaminated Amiodarone (M5) [extracellular space] ⇌ Deaminated Amiodarone (M5) [periplasm]

387. 2-deoxyadenosine diffusion extracellular to periplasm
   2-deoxyadenosine [extracellular space] ⇌ 2-deoxyadenosine [periplasm]

388. deoxyadenosine transport in via proton symport reversible, periplasmatic
   2-deoxyadenosine [periplasm] + H+ [periplasm] ⇌ 2-deoxyadenosine [cytosol] + H+ [cytosol]

389. Diclofenac Acyl Glucuronide diffusion extracellular to periplasm
   Diclofenac Acyl Glucuronide [extracellular space] ⇌ Diclofenac Acyl Glucuronide [periplasm]

390. Glucuronate transport in via proton symport Diclofenac Acyl Glucuronide, periplasmatic
   Diclofenac Acyl Glucuronide [periplasm] + H+ [periplasm] → Diclofenac Acyl Glucuronide [cytosol] + H+ [cytosol]

391. beta-glucuronidase reaction product export Diclofenac, periplasmatic
   Diclofenac [cytosol] → Diclofenac [periplasm]

392. Diclofenac diffusion extracellular to periplasm
   Diclofenac [extracellular space] ⇌ Diclofenac [periplasm]

393. deoxycholic acid diffusion extracellular to periplasm
   deoxycholic acid [extracellular space] ⇌ deoxycholic acid [periplasm]

394. Deoxycytidine diffusion extracellular to periplasm
   Deoxycytidine [extracellular space] ⇌ Deoxycytidine [periplasm]

395. deoxycytidine transport in via proton symport reversible, periplasmatic
   Deoxycytidine [periplasm] + H+ [periplasm] ⇌ Deoxycytidine [cytosol] + H+ [cytosol]

396. Di-N-Desethylamiodarone Glucuronide Conjugate (DDEA_Glc)  diffusion extracellular to periplasm
   Di-N-Desethylamiodarone Glucuronide Conjugate (DDEA_Glc) [extracellular space] ⇌ Di-N-Desethylamiodarone Glucuronide Conjugate (DDEA_Glc) [periplasm]

397. Glucuronate transport in via proton symport Di-N-Desethylamiodarone Glucuronide Conjugate (DDEA_Glc), periplasmatic
   Di-N-Desethylamiodarone Glucuronide Conjugate (DDEA_Glc) [periplasm] + H+ [periplasm] → Di-N-Desethylamiodarone Glucuronide Conjugate (DDEA_Glc) [cytosol] + H+ [cytosol]

398. beta-glucuronidase reaction product export Di-N-Desethylamiodarone (DDEA), periplasmatic
   Di-N-Desethylamiodarone (DDEA) [cytosol] → Di-N-Desethylamiodarone (DDEA) [periplasm]

399. Di-N-Desethylamiodarone (DDEA)  diffusion extracellular to periplasm
   Di-N-Desethylamiodarone (DDEA) [extracellular space] ⇌ Di-N-Desethylamiodarone (DDEA) [periplasm]

400. Desmethylastemozole Glucuronide diffusion extracellular to periplasm
   Desmethylastemozole Glucuronide [extracellular space] ⇌ Desmethylastemozole Glucuronide [periplasm]

401. Glucuronate transport in via proton symport Desmethylastemozole Glucuronide, periplasmatic
   Desmethylastemozole Glucuronide [periplasm] + H+ [periplasm] → Desmethylastemozole Glucuronide [cytosol] + H+ [cytosol]

402. beta-glucuronidase reaction product export Desmethylastemizole, periplasmatic
   Desmethylastemizole [cytosol] → Desmethylastemizole [periplasm]

403. Desmethylastemizole diffusion extracellular to periplasm
   Desmethylastemizole [extracellular space] ⇌ Desmethylastemizole [periplasm]

404. Gemcitabine diffusion extracellular to periplasm
   Gemcitabine [extracellular space] ⇌ Gemcitabine [periplasm]

405. Cytidine Deaminase (Gemcitabine), periplasmatic
   Gemcitabine + H2O + H+ → 2,2-Difluorodeoxyuridine + Ammonium  (periplasm)

406. 2,2-Difluorodeoxyuridine diffusion extracellular to periplasm
   2,2-Difluorodeoxyuridine [extracellular space] ⇌ 2,2-Difluorodeoxyuridine [periplasm]

407. glycochenodeoxycholate diffusion extracellular to periplasm
   glycochenodeoxycholate [extracellular space] ⇌ glycochenodeoxycholate [periplasm]

408. Deoxyguanosine diffusion extracellular to periplasm
   Deoxyguanosine [extracellular space] ⇌ Deoxyguanosine [periplasm]

409. deoxyguanosine transport in via proton symport, periplasmatic
   Deoxyguanosine [periplasm] + H+ [periplasm] → Deoxyguanosine [cytosol] + H+ [cytosol]

410. 5,6-Dihydro-5-fluorouracil diffusion extracellular to periplasm
   5,6-Dihydro-5-fluorouracil [extracellular space] ⇌ 5,6-Dihydro-5-fluorouracil [periplasm]

411. 5,6-Dihydro 5-Fluoro Uracil Transport via Faciliated Diffusion, periplasmatic
   5,6-Dihydro-5-fluorouracil [periplasm] ⇌ 5,6-Dihydro-5-fluorouracil [cytosol]

412. 2,3-dihydroxicinnamic acid diffusion extracellular to periplasm
   2,3-dihydroxicinnamic acid [extracellular space] ⇌ 2,3-dihydroxicinnamic acid [periplasm]

413. 2,3-dihydroxicinnamic acid transport in via proton symport reversible, periplasmatic
   2,3-dihydroxicinnamic acid [periplasm] + H+ [periplasm] ⇌ 2,3-dihydroxicinnamic acid [cytosol] + H+ [cytosol]

414. 3-(2,3-Dihydroxyphenyl)propanoate diffusion extracellular to periplasm
   3-(2,3-Dihydroxyphenyl)propanoate [extracellular space] ⇌ 3-(2,3-Dihydroxyphenyl)propanoate [periplasm]

415. 3-(2,3-Dihydroxyphenyl)propanoate transport in via proton symport reversible, periplasmatic
   3-(2,3-Dihydroxyphenyl)propanoate [periplasm] + H+ [periplasm] ⇌ 3-(2,3-Dihydroxyphenyl)propanoate [cytosol] + H+ [cytosol]

416. Digoxin 16-Glucuronide diffusion extracellular to periplasm
   Digoxin 16-Glucuronide [extracellular space] ⇌ Digoxin 16-Glucuronide [periplasm]

417. Glucuronate transport in via proton symport Digoxin 16-Glucuronide, periplasmatic
   Digoxin 16-Glucuronide [periplasm] + H+ [periplasm] → Digoxin 16-Glucuronide [cytosol] + H+ [cytosol]

418. beta-glucuronidase reaction product export Digoxin, periplasmatic
   Digoxin [cytosol] → Digoxin [periplasm]

419. Digoxin diffusion extracellular to periplasm
   Digoxin [extracellular space] ⇌ Digoxin [periplasm]

420. Deoxyinosine diffusion extracellular to periplasm
   Deoxyinosine [extracellular space] ⇌ Deoxyinosine [periplasm]

421. deoxyinosine transport in via proton symport, periplasmatic
   Deoxyinosine [periplasm] + H+ [periplasm] → Deoxyinosine [cytosol] + H+ [cytosol]

422. Deleobuvir Glucuronide diffusion extracellular to periplasm
   Deleobuvir Glucuronide [extracellular space] ⇌ Deleobuvir Glucuronide [periplasm]

423. Glucuronate transport in via proton symport Deleobuvir Glucuronide, periplasmatic
   Deleobuvir Glucuronide [periplasm] + H+ [periplasm] → Deleobuvir Glucuronide [cytosol] + H+ [cytosol]

424. beta-glucuronidase reaction product export Deleobuvir, periplasmatic
   Deleobuvir [cytosol] → Deleobuvir [periplasm]

425. Deleobuvir diffusion extracellular to periplasm
   Deleobuvir [extracellular space] ⇌ Deleobuvir [periplasm]

426. Dimethylamine diffusion extracellular to periplasm
   Dimethylamine [extracellular space] ⇌ Dimethylamine [periplasm]

427. Dimethylamine transport via proton symport, reversible, periplasmatic
   Dimethylamine [periplasm] + H+ [periplasm] ⇌ Dimethylamine [cytosol] + H+ [cytosol]

428. Dimethyl sulfoxide diffusion extracellular to periplasm
   Dimethyl sulfoxide [extracellular space] ⇌ Dimethyl sulfoxide [periplasm]

429. Dimethyl sulfide diffusion extracellular to periplasm
   Dimethyl sulfide [extracellular space] ⇌ Dimethyl sulfide [periplasm]

430. beta-glucuronidase reaction product export 5-O-Desmethyl Donepezil, periplasmatic
   5-O-Desmethyl Donepezil [cytosol] → 5-O-Desmethyl Donepezil [periplasm]

431. 5-O-Desmethyl Donepezil diffusion extracellular to periplasm
   5-O-Desmethyl Donepezil [extracellular space] ⇌ 5-O-Desmethyl Donepezil [periplasm]

432. beta-glucuronidase reaction product export 6-O-Desmethyldonepezil, periplasmatic
   6-O-Desmethyldonepezil [cytosol] → 6-O-Desmethyldonepezil [periplasm]

433. 6-O-Desmethyldonepezil diffusion extracellular to periplasm
   6-O-Desmethyldonepezil [extracellular space] ⇌ 6-O-Desmethyldonepezil [periplasm]

434. Donepezil Metabolite M11 diffusion extracellular to periplasm
   Donepezil Metabolite M11 [extracellular space] ⇌ Donepezil Metabolite M11 [periplasm]

435. Glucuronate transport in via proton symport Donepezil Metabolite M11, periplasmatic
   Donepezil Metabolite M11 [periplasm] + H+ [periplasm] → Donepezil Metabolite M11 [cytosol] + H+ [cytosol]

436. Donepezil Metabolite M12 diffusion extracellular to periplasm
   Donepezil Metabolite M12 [extracellular space] ⇌ Donepezil Metabolite M12 [periplasm]

437. Glucuronate transport in via proton symport Donepezil Metabolite M12, periplasmatic
   Donepezil Metabolite M12 [periplasm] + H+ [periplasm] → Donepezil Metabolite M12 [cytosol] + H+ [cytosol]

438. Donepezil Metabolite M13 diffusion extracellular to periplasm
   Donepezil Metabolite M13 [extracellular space] ⇌ Donepezil Metabolite M13 [periplasm]

439. Glucuronate transport in via proton symport Donepezil Metabolite M13, periplasmatic
   Donepezil Metabolite M13 [periplasm] + H+ [periplasm] → Donepezil Metabolite M13 [cytosol] + H+ [cytosol]

440. Donepezil Metabolite M14 diffusion extracellular to periplasm
   Donepezil Metabolite M14 [extracellular space] ⇌ Donepezil Metabolite M14 [periplasm]

441. Glucuronate transport in via proton symport Donepezil Metabolite M14, periplasmatic
   Donepezil Metabolite M14 [periplasm] + H+ [periplasm] → Donepezil Metabolite M14 [cytosol] + H+ [cytosol]

442. beta-glucuronidase reaction product export Donepezil Metabolite M9, periplasmatic
   Donepezil Metabolite M9 [cytosol] → Donepezil Metabolite M9 [periplasm]

443. Donepezil Metabolite M9 diffusion extracellular to periplasm
   Donepezil Metabolite M9 [extracellular space] ⇌ Donepezil Metabolite M9 [periplasm]

444. Etravarine Dihydroxylated Glucuronide diffusion extracellular to periplasm
   Etravarine Dihydroxylated Glucuronide [extracellular space] ⇌ Etravarine Dihydroxylated Glucuronide [periplasm]

445. Glucuronate transport in via proton symport Etravarine Dihydroxylated Glucuronide, periplasmatic
   Etravarine Dihydroxylated Glucuronide [periplasm] + H+ [periplasm] → Etravarine Dihydroxylated Glucuronide [cytosol] + H+ [cytosol]

446. beta-glucuronidase reaction product export Etravarine Dihydroxylated (M4  M5  M6), periplasmatic
   Etravarine Dihydroxylated (M4, M5, M6) [cytosol] → Etravarine Dihydroxylated (M4, M5, M6) [periplasm]

447. Etravarine Dihydroxylated (M4, M5, M6) diffusion extracellular to periplasm
   Etravarine Dihydroxylated (M4, M5, M6) [extracellular space] ⇌ Etravarine Dihydroxylated (M4, M5, M6) [periplasm]

448. Dihydroxyvoriconazole Glucuronide diffusion extracellular to periplasm
   Dihydroxyvoriconazole Glucuronide [extracellular space] ⇌ Dihydroxyvoriconazole Glucuronide [periplasm]

449. Glucuronate transport in via proton symport Dihydroxyvoriconazole Glucuronide, periplasmatic
   Dihydroxyvoriconazole Glucuronide [periplasm] + H+ [periplasm] → Dihydroxyvoriconazole Glucuronide [cytosol] + H+ [cytosol]

450. beta-glucuronidase reaction product export Dihydroxyvoriconazole, periplasmatic
   Dihydroxyvoriconazole [cytosol] → Dihydroxyvoriconazole [periplasm]

451. Dihydroxyvoriconazole diffusion extracellular to periplasm
   Dihydroxyvoriconazole [extracellular space] ⇌ Dihydroxyvoriconazole [periplasm]

452. 2-deoxy-D-ribose diffusion extracellular to periplasm
   2-deoxy-D-ribose [extracellular space] ⇌ 2-deoxy-D-ribose [periplasm]

Subsystem: Transport, periplasmatic